CoA synthesis in Escherichia coli BCE032 MS 12
Subsystem of AGORA2 Escherichia coli BCE032 MS 12, a genome-scale metabolic model of Escherichia coli BCE032 MS 12, version 2.01. It holds 13 reactions and 12 genes.

- ATP + pantetheine <-> ADP + H+ + Pantetheine 4-phosphate in the cytosol. ATP:Pantothenate 4-Phosphotransferase (EC 2.7.1.33), encoded by 1116117.3.3153_7.peg or 1116117.3.4402_7.peg. MetaNetX MNXR5843.
- ATP + H+ + Pantetheine 4-phosphate -> Dephospho-CoA + Diphosphate in the cytosol. Phosphopantetheine Adenylyltransferase (Ec 2.7.7.3), encoded by 1116117.3.4001_15.peg. MetaNetX MNXR4514.
- ATP + Dephospho-CoA -> ADP + CoA + H+ in the cytosol. Dephospho Coenzyme A Kinase (EC 2.7.1.24), encoded by 1116117.3.113_12.peg. Rhea 18248; KEGG R00130; MetaNetX MNXR97762.
- 2-Dehydropantoate <-> 3-methyl-2-oxobutanoate + formaldehyde in the cytosol. 2 dehydropantoate formaldehyde lyase 3 methyl 2 oxobutanoate forming, encoded by ECBCE032MS12_RS22020. MetaNetX MNXR7147.
- 3-methyl-2-oxobutanoate + H2O + 5,10-Methylenetetrahydrofolate -> 2-Dehydropantoate + 5,6,7,8-Tetrahydrofolate in the cytosol. 3-methyl-2-oxobutanoate hydroxymethyltransferase (EC 2.1.2.11), encoded by 1116117.3.144.peg. MetaNetX MNXR3626.
- 2-Dehydropantoate + H+ + NADPH -> NADP+ + (R)-Pantoate in the cytosol. 2-dehydropantoate 2-reductase (EC 1.1.1.169), encoded by 1116117.3.455.peg.
- beta-alanine + ATP + (R)-Pantoate -> AMP + H+ + (R)-Pantothenate + Diphosphate in the cytosol. pantothenate synthase (EC 6.3.2.1), encoded by 1116117.3.143.peg. MetaNetX MNXR4088.
- ATP + (R)-Pantothenate -> D-4-Phosphopantothenate + ADP + H+ in the cytosol. Pantothenate Kinase (EC 2.7.1.33), encoded by 1116117.3.3153_7.peg or 1116117.3.4402_7.peg. Rhea 16376; KEGG R03018; MetaNetX MNXR103050.
- D-4-Phosphopantothenate + ATP + L-cysteine -> N-((R)-4-Phosphopantothenoyl)-L-cysteine + AMP + H+ + Diphosphate in the cytosol. Phosphopantothenate-Cysteine Ligase (EC 6.3.2.-, 6.3.2.5), encoded by ECBCE032MS12_RS20020. Rhea 25159; KEGG R04230; MetaNetX MNXR103120.
- N-((R)-4-Phosphopantothenoyl)-L-cysteine + H+ -> CO2 + Pantetheine 4-phosphate in the cytosol. Phosphopantothenoylcysteine Decarboxylase (EC 4.1.1.36), encoded by 1116117.3.4006.peg. Rhea 16796; KEGG R03269; MetaNetX MNXR103098.
- D-4-Phosphopantothenate + CTP + L-cysteine -> N-((R)-4-Phosphopantothenoyl)-L-cysteine + CMP + H+ + Diphosphate in the cytosol. (R)-4-Phosphopantothenate:L-Cysteine Ligase Ec:6.3.2.5, encoded by 1116117.3.4006.peg. MetaNetX MNXR4400.
- apoprotein + CoA -> acyl carrier protein + H+ + adenosine 3,5-bismonophosphate(4-) in the cytosol. acyl-carrier protein synthase (EC 2.7.8.7), encoded by ECBCE032MS12_RS13785. MetaNetX MNXR81542.
- acyl carrier protein + H2O -> apoprotein + H+ + Pantetheine 4-phosphate in the cytosol. [acyl-carrier-protein] phosphodiesterase (EC 3.1.4.14), encoded by ECBCE032MS12_RS02175. MetaNetX MNXR81549.

Genes: ECBCE032MS12_RS22020, ECBCE032MS12_RS13785, ECBCE032MS12_RS02175, 1116117.3.113_12.peg, 1116117.3.455.peg, 1116117.3.144.peg, 1116117.3.143.peg, 1116117.3.3153_7.peg, 1116117.3.4402_7.peg, 1116117.3.4006.peg, ECBCE032MS12_RS20020, 1116117.3.4001_15.peg